Cysteine and methionine metabolism in Rickettsia canadensis str. CA410
Subsystem of Path2Models BMID000000140360, a genome-scale metabolic model of Rickettsia canadensis str. CA410. It holds 6 reactions and 3 genes.
The model assigns no subsystems; reactions are grouped by the KEGG pathway of their KEGG reaction, so a group may be only a fragment of its pathway. Arrows are two-way because the pipeline did not curate directions.

- ATP + L-aspartate(1-) <-> 4-phosphonato-L-aspartic acid(2-) + ADP in the intracellular. ATP:L-aspartate 4-phosphotransferase (EC 2.7.2.4), encoded by RCA_04465.
- H(+) + 4-phosphonato-L-aspartic acid(2-) + NADPH <-> L-aspartate 4-semialdehyde + NADP(+) + phosphate in the intracellular. L-Aspartate-4-semialdehyde:NADP+ oxidoreductase (phosphorylating) (EC 1.2.1.11), encoded by RCA_03605.
- 2-oxoglutarate + L-cysteate(1-) <-> 3-sulfonatopyruvate(2-) + L-glutamate in the intracellular. L-cysteate:2-oxoglutarate aminotransferase (EC 2.6.1.1), encoded by RCA_00420.
- 2-oxoglutarate + 3-sulfino-L-alanine <-> 3-sulfinyl-pyruvate + L-glutamate in the intracellular. 3-sulfino-L-alanine:2-oxoglutarate aminotransferase (EC 2.6.1.-, 2.6.1.1), encoded by RCA_00420.
- 2-oxoglutarate + L-cysteine zwitterion <-> 3-mercaptopyruvate + L-glutamate in the intracellular. L-Cysteine:2-oxoglutarate aminotransferase (EC 2.6.1.1, 2.6.1.3), encoded by RCA_00420.
- 2-oxoglutarate + L-cysteine zwitterion <-> 3-mercaptopyruvate + glutamate(1-) in the intracellular. L-cysteine:2-oxoglutarate aminotransferase (EC 2.6.1.1), encoded by RCA_00420.

Genes: RCA_04465, RCA_03605, RCA_00420